Pathway: Exopolysaccharide biosynthesis - Paenibacillus sp. Y412MC10
KEGG pathway gym00543
Organism: Paenibacillus sp. Y412MC10 (Prokaryotes > Bacteria > Bacilli > Paenibacillus)
Genes are placed on KEGG's reference pathway by orthology. The organism may not use every step.
Class: Metabolism > Glycan biosynthesis and metabolism

Genes
  GYMC10_5890: Glycosyl transferase, family 4, conserved region [K02851; EC 2.7.8.33, 2.7.8.35]
  GYMC10_1010: membrane bound O-acyl transferase MBOAT family protein [K19294]
  GYMC10_2031: glycosyl transferase family 2 [K11936; EC 2.4.1.-]
  GYMC10_6212: glycosyl transferase family 2 [K11936; EC 2.4.1.-]
  GYMC10_5771: serine O-acetyltransferase [K00640; EC 2.3.1.30]
